Streptomycin biosynthesis - Bacillus sp. Man122
KEGG pathway bacm00521
Organism: Bacillus sp. Man122 (Prokaryotes > Bacteria > Bacilli > Bacillus)
Derived from the reference map by orthology, which does not show that the pathway is active here.
Only part of this genome's gene assignments is listed here.
Class: Metabolism > Biosynthesis of other secondary metabolites

Reactions
dTDP-glucose => dTDP-4-oxo-6-deoxy-D-glucose. dTDP-glucose <=> dTDP-4-oxo-6-deoxy-D-glucose + H2O (R06513, EC 4.2.1.46). Catalysed by dTDP-glucose 4,6-dehydratase: rfbB (MAK48_19535).
D-Glucose 1-phosphate <=> D-Glucose 6-phosphate (R08639, EC 5.4.2.2). Catalysed by phosphoglucomutase: pgcA (MAK48_05110).
1D-myo-Inositol 3-phosphate => myo-Inositol. 1D-myo-Inositol 3-phosphate + H2O <=> myo-Inositol + Orthophosphate (R01187, EC 3.1.3.25). Catalysed by myo-inositol-1(or 4)-monophosphatase: suhB (MAK48_07975).
myo-Inositol => 2,4,6/3,5-Pentahydroxycyclohexanone. myo-Inositol + NAD+ <=> 2,4,6/3,5-Pentahydroxycyclohexanone + NADH + H+ (R01183, EC 1.1.1.18). Catalysed by myo-inositol 2-dehydrogenase / D-chiro-inositol 1-dehydrogenase: iolG (MAK48_14215), iolG (MAK48_20485).
